Cardiolipin Biosynthesis CL(18:2(9Z,12Z)/18:3(9Z,12Z,15Z)/20:3(8Z,11Z,14Z)/20:3(8Z,11Z,14Z)) (SMP0085351, PW086369)

Organism: Caenorhabditis elegans
Category: Metabolic

Steps:
1. NADH + Dihydroxyacetone phosphate + Hydrogen Ion => NAD + Glycerol 3-phosphate; enzyme: Glycerol-3-phosphate dehydrogenase [NAD(+)], cytoplasmic (gpdh-2)
2. Linoleoyl-CoA + Glycerol 3-phosphate => Coenzyme A + LPA(18:2(9Z,12Z)/0:0); enzyme: Probable glycerol-3-phosphate acyltransferase, mitochondrial (acl-6)
3. alpha-Linolenoyl-CoA + LPA(18:2(9Z,12Z)/0:0) => Coenzyme A + PA(18:2(9Z,12Z)/18:3(9Z,12Z,15Z)); enzyme: Putative 1-acyl-sn-glycerol-3-phosphate acyltransferase acl-1 (acl-1)
4. Transport: PA(18:2(9Z,12Z)/18:3(9Z,12Z,15Z)) [Mitochondrial Outer Membrane] => PA(18:2(9Z,12Z)/18:3(9Z,12Z,15Z)) [Mitochondrial Inner Membrane]
5. PA(18:2(9Z,12Z)/18:3(9Z,12Z,15Z)) + Cytidine triphosphate => CDP-DG(18:2(9Z,12Z)/18:3(9Z,12Z,15Z)) + Pyrophosphate; enzyme: Phosphatidate cytidylyltransferase (cdgs-1); EC 2.7.7.41
6. CDP-DG(18:2(9Z,12Z)/18:3(9Z,12Z,15Z)) + Glycerol 3-phosphate => Cytidine monophosphate + PGP(18:2(9Z,12Z)/18:3(9Z,12Z,15Z)); enzyme: CDP-diacylglycerol--glycerol-3-phosphate 3-phosphatidyltransferase (pgs-1); EC 2.7.8.5
7. Water + PGP(18:2(9Z,12Z)/18:3(9Z,12Z,15Z)) => PG(18:2(9Z,12Z)/18:3(9Z,12Z,15Z)) + Phosphate; enzyme: Uncharacterized protein (F13D11.3)
8. PG(18:2(9Z,12Z)/18:3(9Z,12Z,15Z)) + CDP-DG(20:3(8Z,11Z,14Z)/20:3(8Z,11Z,14Z)) => Cytidine monophosphate + CL(18:2(9Z,12Z)/18:3(9Z,12Z,15Z)/20:3(8Z,11Z,14Z)/20:3(8Z,11Z,14Z)); enzyme: Probable cardiolipin synthase (CMP-forming) (crls-1)

Linked pathways:
Glycolysis via Dihydroxyacetone phosphate

Proteins:
Probable glycerol-3-phosphate dehydrogenase 2 (gpdh-2, P34517); Probable cardiolipin synthase (CMP-forming) (crls-1, O01916); Uncharacterized protein (F13D11.3, Q19388); CDP-diacylglycerol--glycerol-3-phosphate 3-phosphatidyltransferase (pgs-1, Q9BL79); Phosphatidate cytidylyltransferase (cdgs-1, P53439); Putative 1-acyl-sn-glycerol-3-phosphate acyltransferase acl-1 (acl-1, Q93841); Probable glycerol-3-phosphate acyltransferase, mitochondrial (acl-6, Q22949)

Metabolites:
CDP-DG(18:2(9Z,12Z)/18:3(9Z,12Z,15Z)); CDP-DG(20:3(8Z,11Z,14Z)/20:3(8Z,11Z,14Z)); CL(18:2(9Z,12Z)/18:3(9Z,12Z,15Z)/20:3(8Z,11Z,14Z)/20:3(8Z,11Z,14Z)); Coenzyme A; Cytidine monophosphate; Cytidine triphosphate; Dihydroxyacetone phosphate; Glycerol 3-phosphate; Hydrogen Ion; LPA(18:2(9Z,12Z)/0:0); Linoleoyl-CoA; NAD; NADH; PA(18:2(9Z,12Z)/18:3(9Z,12Z,15Z)); PG(18:2(9Z,12Z)/18:3(9Z,12Z,15Z)); PGP(18:2(9Z,12Z)/18:3(9Z,12Z,15Z)); Phosphate; Pyrophosphate; Water; alpha-Linolenoyl-CoA

Description:
Cardiolipin (CL) is an important component of the inner mitochondrial membrane where it constitutes about 20% of the total lipid composition. It is essential for the optimal function of numerous enzymes that are involved in mitochondrial energy metabolism (Wikipedia). Cardiolipin biosynthesis occurs mainly in the mitochondria, but there also exists an alternative synthesis route for CDP-diacylglycerol that takes place in the endoplasmic reticulum. This second route may supplement this pathway. All membrane-localized enzymes are coloured dark green in the image. First, dihydroxyacetone phosphate (or glycerone phosphate) from glycolysis is used by the cytosolic enzyme glycerol-3-phosphate dehydrogenase [NAD(+)] to synthesize sn-glycerol 3-phosphate. Second, the mitochondrial outer membrane enzyme glycerol-3-phosphate acyltransferase esterifies an acyl-group to the sn-1 position of sn-glycerol 3-phosphate to form 1-acyl-sn-glycerol 3-phosphate (lysophosphatidic acid or LPA). Third, the enzyme 1-acyl-sn-glycerol-3-phosphate acyltransferase converts LPA into phosphatidic acid (PA or 1,2-diacyl-sn-glycerol 3-phosphate) by esterifying an acyl-group to the sn-2 position of the glycerol backbone. PA is then transferred to the inner mitochondrial membrane to continue cardiolipin synthesis. Fourth, magnesium-dependent phosphatidate cytidylyltransferase catalyzes the conversion of PA into CDP-diacylglycerol. Fifth, CDP-diacylglycerol--glycerol-3-phosphate 3-phosphatidyltransferase synthesizes phosphatidylglycerophosphate (PGP). Sixth, phosphatidylglycerophosphatase and protein-tyrosine phosphatase dephosphorylates PGP to form phosphatidylglycerol (PG). Last, cardiolipin synthase catalyzes the synthesis of cardiolipin by transferring a phosphatidyl group from a second CDP-diacylglycerol to PG.